Pathway: Alanine, aspartate and glutamate metabolism - Listeria monocytogenes 6179 (serotype 1/2a)
KEGG pathway lmoq00250
Organism: Listeria monocytogenes 6179 (serotype 1/2a) (Prokaryotes > Bacteria > Bacilli > Listeria)
The steps and any description are KEGG's general ones. This genome's genes are matched to them by orthology.
Class: Metabolism > Amino acid metabolism

## GABA (gamma-Aminobutyrate) shunt (module M00027, partly present)
(1) L-Glutamate => 4-Aminobutanoate. L-Glutamate <=> 4-Aminobutanoate + CO2 (R00261, EC 4.1.1.15). Catalysed by glutamate decarboxylase: LM6179_01841, LM6179_03082.
(2) 4-Aminobutanoate <=> Succinate semialdehyde. Reaction R01648 or R10178. No gene is listed for this step.
(3) Succinate semialdehyde => Succinate. Succinate semialdehyde + NAD+ + H2O <=> Succinate + NADH + H+ (R00713, EC 1.2.1.16). Catalysed by succinate-semialdehyde dehydrogenase / glutarate-semialdehyde dehydrogenase: LM6179_01229. Alternatively: Succinate semialdehyde + NADP+ + H2O <=> Succinate + NADPH + H+ (R00714, EC 1.2.1.16, 1.2.1.79). Catalysed by succinate-semialdehyde dehydrogenase / glutarate-semialdehyde dehydrogenase: LM6179_01229.

## Further reactions
L-Glutamate <=> Ammonia + 2-Oxoglutarate. L-Glutamate + NADP+ + H2O <=> 2-Oxoglutarate + Ammonia + NADPH + H+ (R00248, EC 1.4.1.13, 1.4.1.4). Catalysed by glutamate dehydrogenase (NADP+): gdhA (LM6179_00865); glutamate synthase (NADPH) large chain: gltB (LM6179_02493); glutamate synthase (NADPH) small chain: LM6179_02492.
L-Glutamine + 2-Oxoglutarate => L-Glutamate. 2 L-Glutamate + NADP+ <=> L-Glutamine + 2-Oxoglutarate + NADPH + H+ (R00114, EC 1.4.1.13). Catalysed by glutamate synthase (NADPH) large chain: gltB; glutamate synthase (NADPH) small chain: LM6179_02492.
L-Glutamate => L-Glutamine. ATP + L-Glutamate + Ammonia <=> ADP + Orthophosphate + L-Glutamine (R00253, EC 6.3.1.2). Catalysed by glutamine synthetase: glnA (LM6179_02037).
L-Glutamine => Ammonia + L-Glutamate. L-Glutamine + H2O <=> L-Glutamate + Ammonia (R00256, EC 3.5.1.2, 6.3.5.5). Catalysed by carbamoyl-phosphate synthase large subunit: carB (LM6179_02605); carbamoyl-phosphate synthase small subunit: LM6179_02606; phosphoribosylformylglycinamidine synthase subunit PurQ / glutaminase: purQ (LM6179_02531).
L-Glutamine => Carbamoyl phosphate. 2 ATP + L-Glutamine + HCO3- + H2O <=> 2 ADP + Orthophosphate + L-Glutamate + Carbamoyl phosphate (R00575, EC 6.3.5.5). Catalysed by carbamoyl-phosphate synthase large subunit: carB; carbamoyl-phosphate synthase small subunit: LM6179_02606.
2-Oxoglutaramate => 2-Oxoglutarate. 2-Oxoglutaramate + H2O <=> 2-Oxoglutarate + Ammonia (R00269, EC 3.5.1.3). Catalysed by omega-amidase: LM6179_00587.
L-Glutamine => D-Glucosamine 6-phosphate. L-Glutamine + D-Fructose 6-phosphate <=> L-Glutamate + D-Glucosamine 6-phosphate (R00768, EC 2.6.1.16). Catalysed by glutamine---fructose-6-phosphate transaminase (isomerizing): glmS (LM6179_01039).
L-Glutamine => 5-Phosphoribosylamine. 5-Phosphoribosylamine + Diphosphate + L-Glutamate <=> L-Glutamine + 5-Phospho-alpha-D-ribose 1-diphosphate + H2O (R01072, EC 2.4.2.14). Catalysed by amidophosphoribosyltransferase: purF (LM6179_02529).
Pyruvate => L-Alanine. L-Alanine + NAD+ + H2O <=> Pyruvate + Ammonia + NADH + H+ (R00396, EC 1.4.1.1). Catalysed by alanine dehydrogenase: ald (LM6179_02330).
2-Oxosuccinamate => Oxaloacetate. 2-Oxosuccinamate + H2O <=> Oxaloacetate + Ammonia (R00348, EC 3.5.1.3). Catalysed by omega-amidase: LM6179_00587.
L-Aspartate <=> Oxaloacetate. L-Aspartate + 2-Oxoglutarate <=> Oxaloacetate + L-Glutamate (R00355, EC 2.6.1.1). Catalysed by aspartate aminotransferase: LM6179_02666.
L-Aspartate => Oxaloacetate. L-Aspartate + H2O + Oxygen <=> Oxaloacetate + Ammonia + Hydrogen peroxide (R00357, EC 1.4.3.16). Catalysed by L-aspartate oxidase: nadB (LM6179_02793).
L-Asparagine => L-Aspartate. L-Asparagine + H2O <=> L-Aspartate + Ammonia (R00485, EC 3.5.1.1). Catalysed by L-asparaginase: LM6179_02710.
L-Aspartate <=> L-Asparagine. ATP + L-Aspartate + L-Glutamine + H2O <=> AMP + Diphosphate + L-Asparagine + L-Glutamate (R00578, EC 6.3.5.4). Catalysed by asparagine synthase (glutamine-hydrolysing): asnB (LM6179_02414).
L-Aspartate => N6-(1,2-Dicarboxyethyl)-AMP. GTP + IMP + L-Aspartate <=> GDP + Orthophosphate + N6-(1,2-Dicarboxyethyl)-AMP (R01135, EC 6.3.4.4). Catalysed by adenylosuccinate synthase: LM6179_00334.
N6-(1,2-Dicarboxyethyl)-AMP => Fumarate. N6-(1,2-Dicarboxyethyl)-AMP <=> Fumarate + AMP (R01083, EC 4.3.2.2). Catalysed by adenylosuccinate lyase: purB (LM6179_02534).
L-Aspartate => N-Carbamoyl-L-aspartate. Carbamoyl phosphate + L-Aspartate <=> Orthophosphate + N-Carbamoyl-L-aspartate (R01397, EC 2.1.3.2). Catalysed by aspartate carbamoyltransferase catalytic subunit: LM6179_02608.
L-Aspartate => N-(L-Arginino)succinate. ATP + L-Citrulline + L-Aspartate <=> AMP + Diphosphate + N-(L-Arginino)succinate (R01954, EC 6.3.4.5). Catalysed by argininosuccinate synthase: LM6179_02862.
N-(L-Arginino)succinate => Fumarate. N-(L-Arginino)succinate <=> Fumarate + L-Arginine (R01086, EC 4.3.2.1). Catalysed by argininosuccinate lyase: argH (LM6179_02863).
